SRR9206254.asm1 (Gibbons-Lab/2021_microbiome_course_data): One carbon pool by folate
Organism: an organism or community that the file does not name
3 reactions and 4 genes.
The model file names no subsystems; reactions are grouped by the subsystem or pathway that their identifiers have in BiGG, VMH, KEGG or MetaCyc, so a group may be only a fragment of its pathway.

1. Dihydrofolate reductase (NAD+), EC 1.5.1.3
   7,8-Dihydrofolate + H+ + NADH => NAD+ + 5,6,7,8-Tetrahydrofolate  (cytosol)
   Genes: k141_320_71

2. Glycine cleavage complex, EC 2.1.2.10
   S Aminomethyldihydrolipoylprotein CH6NS2X + 5,6,7,8-Tetrahydrofolate => Dihydrolipolprotein H2S2X + 5,10-Methylenetetrahydrofolate + Ammonium  (cytosol)
   Genes: k141_677_13 or (k141_677_13 and k141_679_21)

3. FGFT_1
   N1-(5-Phospho-D-ribosyl)glycinamide + H2O + 5,10-Methenyltetrahydrofolate => N2-Formyl-N1-(5-phospho-D-ribosyl)glycinamide + 2 H+ + 5,6,7,8-Tetrahydrofolate  (cytosol)
   Genes: k141_613_2

Genes: k141_320_71, k141_613_2, k141_677_13, k141_679_21